Fatty Acid Metabolism in an organism or community that the file does not name
Subsystem of SRR9206028.asm1 (Gibbons-Lab/2021_microbiome_course_data), a genome-scale metabolic model of an organism or community that the file does not name. It holds 38 reactions and 13 genes.
The model file names no subsystems; reactions are grouped by the subsystem or pathway that their identifiers have in BiGG, VMH, KEGG or MetaCyc, so a group may be only a fragment of its pathway.

reaction | equation | compartment | EC | gene rule | PMID
3 hydroxyacyl CoA dehydratase  3 hydroxy  4Z  decenyl CoA | 3 Hydroxy 4Z decenoyl CoA <-> 2 trans 4 cis decadienoyl CoA + H2O | cytosol | - | k141_88_39 | -
Linoleoyl-CoA hydrolase (18:2(9Z,12Z)) | H2O + Linoleic coenzyme A -> Coenzyme A + H+ + Linoleic acid (all cis C18:2) n-6 | cytosol | 3.1.2.2 | - | -
Fatty acid  CoA ligase  tetradecenoate | ATP + Coenzyme A + Tetradecenoate (n-C14:1) -> AMP + Diphosphate + Tetradecenoyl-CoA (n-C14:1CoA) | cytosol | 6.2.1.3 | k141_102_352 or k141_110_171 or k141_115_176 or k141_18_344 or k141_18_421 or k141_44_6 | -
Fatty acid  CoA ligase  hexanoate | ATP + Coenzyme A + Hexanoate (n-C6:0) -> AMP + Hexanoyl-CoA (n-C6:0CoA) + Diphosphate | cytosol | - | k141_18_421 | -
Fatty acid  CoA ligase  heptanoate transport via vectoral Co A coupling | ATP [cytosol] + Coenzyme A [cytosol] + H+ [periplasm] + Heptanoate [periplasm] -> AMP [cytosol] + H+ [cytosol] + Heptanoyl-COA [cytosol] + Diphosphate [cytosol] | several | - | k141_115_407 or k141_18_421 | -
Acyl CoA dehydrogenase  heptanoyl CoA | Flavin adenine dinucleotide oxidized + Heptanoyl-COA + 2 H+ <-> Flavin adenine dinucleotide reduced + Hep 2 enoyl CoA | cytosol | - | - | -
Fatty acid CoA thioesterase  heptanoate | H2O + Heptanoyl-COA -> Coenzyme A + H+ + Heptanoate | cytosol | - | - | -
Acyl-CoA synthetase (7:0) | ATP + Coenzyme A + Heptanoate -> AMP + Heptanoyl-COA + Diphosphate | cytosol | - | k141_115_176 or k141_18_421 | -
Fatty acid  CoA ligase  Phenyl decanoate transport via vectoral Co A coupling | ATP [cytosol] + Coenzyme A [cytosol] + H+ [periplasm] + 10 Phenyldecanoic acid [periplasm] -> AMP [cytosol] + H+ [cytosol] + Phenyl Decanoyl CoA Phe C100CoA [cytosol] + Diphosphate [cytosol] | several | - | k141_115_407 or k141_18_421 | -
Acyl CoA dehydrogenase  Phenyldecanoyl CoA | Flavin adenine dinucleotide oxidized + Phenyl Decanoyl CoA Phe C100CoA + 2 H+ <-> Flavin adenine dinucleotide reduced + Phenyl deca 2 enoyl CoA | cytosol | - | k141_107_24 | -
Fatty acid  CoA ligase  Phenyl pentanoate transport via vectoral Co A coupling | ATP [cytosol] + Coenzyme A [cytosol] + H+ [periplasm] + 5 phenylvaleric acid [periplasm] -> AMP [cytosol] + H+ [cytosol] + Diphosphate [cytosol] + Phenyl Pentanoyl CoA Phe C50CoA [cytosol] | several | - | k141_115_407 or k141_18_421 | -
Acyl CoA dehydrogenase  Phenylpentanoyl CoA | Flavin adenine dinucleotide oxidized + Phenyl Pentanoyl CoA Phe C50CoA + 2 H+ <-> Flavin adenine dinucleotide reduced + Phenyl pent 2 enoyl CoA | cytosol | - | k141_107_24 | -
Fatty acid  CoA ligase  Phenyl hexanoate transport via vectoral Co A coupling | ATP [cytosol] + Coenzyme A [cytosol] + H+ [periplasm] + 6 Phenylhexanoic acid [periplasm] -> AMP [cytosol] + H+ [cytosol] + Phenyl Hexanoyl CoA Phe C160CoA [cytosol] + Diphosphate [cytosol] | several | - | k141_115_407 or k141_18_421 | -
Acyl CoA dehydrogenase  Phenylhexanoyl CoA | Flavin adenine dinucleotide oxidized + Phenyl Hexanoyl CoA Phe C160CoA + 2 H+ <-> Flavin adenine dinucleotide reduced + Phenyl hexa 2 enoyl CoA | cytosol | - | k141_107_24 | -
Fatty acid  CoA ligase  Phenyl heptanoate transport via vectoral Co A coupling | ATP [cytosol] + Coenzyme A [cytosol] + H+ [periplasm] + 7 Phenylheptanoic acid [periplasm] -> AMP [cytosol] + H+ [cytosol] + Phenyl Heptanoyl CoA Phe C70CoA [cytosol] + Diphosphate [cytosol] | several | - | k141_115_407 or k141_18_421 | -
Acyl CoA dehydrogenase  Phenylheptanoyl CoA | Flavin adenine dinucleotide oxidized + Phenyl Heptanoyl CoA Phe C70CoA + 2 H+ <-> Flavin adenine dinucleotide reduced + Phenyl hepta 2 enoyl CoA | cytosol | - | k141_107_24 | -
Fatty acid  CoA ligase  Phenyl octanoate transport via vectoral Co A coupling | ATP [cytosol] + Coenzyme A [cytosol] + H+ [periplasm] + 8 Phenyloctanoic acid [periplasm] -> AMP [cytosol] + H+ [cytosol] + Phenyl Octanoyl CoA Phe C80CoA [cytosol] + Diphosphate [cytosol] | several | - | k141_115_407 or k141_18_421 | -
Acyl CoA dehydrogenase  Phenyloctanoyl CoA | Flavin adenine dinucleotide oxidized + Phenyl Octanoyl CoA Phe C80CoA + 2 H+ <-> Flavin adenine dinucleotide reduced + Phenyl octa 2 enoyl CoA | cytosol | - | k141_107_24 | -
Fatty acid  CoA ligase  Phenyl nonanoate transport via vectoral Co A coupling | ATP [cytosol] + Coenzyme A [cytosol] + H+ [periplasm] + 9 Phenylnonanoic acid [periplasm] -> AMP [cytosol] + H+ [cytosol] + Phenyl nonanoyl CoA Phe C90CoA [cytosol] + Diphosphate [cytosol] | several | - | k141_115_407 or k141_18_421 | -
Acyl CoA dehydrogenase  Phenylnonanoyl CoA | Flavin adenine dinucleotide oxidized + Phenyl nonanoyl CoA Phe C90CoA + 2 H+ <-> Flavin adenine dinucleotide reduced + Phenyl nona 2 enoyl CoA | cytosol | - | k141_107_24 | -
3 hydroxyacyl CoA dehydrogenase  3 oxo  4Z  decenyl CoA | 3 Hydroxy 4Z decenoyl CoA + Nicotinamide adenine dinucleotide -> 3 oxo 4Z decenoyl CoA + H+ + Nicotinamide adenine dinucleotide - reduced | cytosol | - | - | -
Palmitoyl Coenzyme A Hydrolase | H2O + Vaccenyl coenzyme A -> Coenzyme A + H+ + Vaccenic acid | cytosol | - | - | -
Malonyl-CoA Decarboxylase cytoplasmic | H+ + Malonyl CoA -> Acetyl-CoA + CO2 | cytosol | 4.1.1.9 | k141_120_43 and k141_47_105 | -
Fatty acid synthase  n C80   lumped reaction | Acetyl-CoA + 8 H+ + 3 Malonyl CoA + 6 Nicotinamide adenine dinucleotide phosphate - reduced -> 3 CO2 + 4 Coenzyme A + 2 H2O + 6 Nicotinamide adenine dinucleotide phosphate + Octanoate (n-C8:0) | cytosol | 2.3.1.85 | k141_115_433 | -
Fatty acid synthase  n C100 | 3 H+ + Malonyl CoA + 2 Nicotinamide adenine dinucleotide phosphate - reduced + Octanoate (n-C8:0) -> CO2 + Coenzyme A + Decanoate (n-C10:0) + H2O + 2 Nicotinamide adenine dinucleotide phosphate | cytosol | 2.3.1.85 | k141_115_433 | -
Fatty acid synthase  n C120 | Decanoate (n-C10:0) + 3 H+ + Malonyl CoA + 2 Nicotinamide adenine dinucleotide phosphate - reduced -> CO2 + Coenzyme A + Dodecanoate (n-C12:0) + H2O + 2 Nicotinamide adenine dinucleotide phosphate | cytosol | 2.3.1.85 | k141_115_433 | -
Fatty acid synthase  n C140 | Dodecanoate (n-C12:0) + 3 H+ + Malonyl CoA + 2 Nicotinamide adenine dinucleotide phosphate - reduced -> CO2 + Coenzyme A + H2O + 2 Nicotinamide adenine dinucleotide phosphate + Tetradecanoate (n-C14:0) | cytosol | 2.3.1.85 | k141_115_433 or k141_66_309 | -
Fatty acid oxidation (tetradecanoate) | ATP + 7 Coenzyme A + 6 Flavin adenine dinucleotide oxidized + 6 H2O + 6 Nicotinamide adenine dinucleotide + Tetradecanoate (n-C14:0) -> 7 Acetyl-CoA + AMP + 6 Flavin adenine dinucleotide reduced + 6 H+ + 6 Nicotinamide adenine dinucleotide - reduced + Diphosphate | cytosol | - | - | -
Fatty acid synthase  n C160 | 3 H+ + Malonyl CoA + 2 Nicotinamide adenine dinucleotide phosphate - reduced + Tetradecanoate (n-C14:0) -> CO2 + Coenzyme A + H2O + Hexadecanoate (n-C16:0) + 2 Nicotinamide adenine dinucleotide phosphate | cytosol | 2.3.1.85 | k141_115_433 | -
Fatty acid synthase  n C180 | 3 H+ + Hexadecanoate (n-C16:0) + Malonyl CoA + 2 Nicotinamide adenine dinucleotide phosphate - reduced -> CO2 + Coenzyme A + H2O + 2 Nicotinamide adenine dinucleotide phosphate + Octadecanoate (n-C18:0) | cytosol | 2.3.1.85 | k141_115_433 | -
Fatty acid synthase  n C181 | 4 H+ + Hexadecanoate (n-C16:0) + Malonyl CoA + 3 Nicotinamide adenine dinucleotide phosphate - reduced + O2 -> CO2 + Coenzyme A + 3 H2O + 3 Nicotinamide adenine dinucleotide phosphate + Octadecenoate (n-C18:1) | cytosol | - | k141_115_433 | -
Fatty acid synthase  n C161 | 4 H+ + Malonyl CoA + 3 Nicotinamide adenine dinucleotide phosphate - reduced + O2 + Tetradecanoate (n-C14:0) -> CO2 + Coenzyme A + 3 H2O + Hexadecenoate (n-C16:1) + 3 Nicotinamide adenine dinucleotide phosphate | cytosol | - | k141_115_433 | -
Long-Chain-Fatty-Acid Coenzyme A Ligase | ATP + Coenzyme A + Dodecanoate (n-C12:0) -> AMP + Dodecanoyl-CoA (n-C12:0CoA) + Diphosphate | cytosol | - | k141_110_171 or k141_115_176 or k141_18_344 or k141_18_421 or k141_44_6 | -
PLIPA1E160 | H2O + Phosphatidylethanolamine (dihexadecanoyl, n-C16:0) -> 2-Acyl-sn-glycero-3-phosphoethanolamine (n-C16:0) + H+ + Hexadecanoate (n-C16:0) | cytosol | 3.1.1.32 | - | -
Fatty acid CoA thioesterase  pentanoate | H2O + Pentanoyl-CoA -> Coenzyme A + H+ + Pentanoate | cytosol | - | - | -
Fatty acid  CoA ligase  pentanoate | ATP + Coenzyme A + Pentanoate -> AMP + Diphosphate + Pentanoyl-CoA | cytosol | - | k141_18_421 | -
Fatty acid CoA thioesterase  nonanoate | H2O + Nonanoyl CoA -> Coenzyme A + H+ + Nonanoate | cytosol | - | - | -
Fatty acid  CoA ligase  nonanoic acid | ATP + Coenzyme A + Nonanoate -> AMP + Nonanoyl CoA + Diphosphate | cytosol | - | k141_18_421 | -

Genes: k141_107_24, k141_88_39, k141_102_352, k141_110_171, k141_115_176, k141_18_344, k141_18_421, k141_44_6, k141_115_407, k141_115_433, k141_66_309, k141_120_43, k141_47_105